Pathway: Metabolic pathways - Natrinema zhouii (part 6 of 7)
KEGG pathway nay01100
Organism: Natrinema zhouii (Prokaryotes > Archaea > Methanobacteriota > Natrinema)
Derived from the reference map by orthology, which does not show that the pathway is active here.

## Further reactions
* 2-Oxoglutarate <=> Succinyl-CoA. 2-Oxoglutarate + CoA + NAD+ <=> Succinyl-CoA + CO2 + NADH + H+ (R08549, EC 1.2.1.105). Catalysed by dihydrolipoyl dehydrogenase: lpdA.
* D-Glutamate <=> D-Glutamine. D-Glutamine + H2O <=> D-Glutamate + Ammonia (R01579, EC 3.5.1.2). Catalysed by phosphoribosylformylglycinamidine synthase subunit PurQ / glutaminase: purQ.
* (3S)-Citramalyl-CoA <=> Itaconyl-CoA. (3S)-Citramalyl-CoA <=> Itaconyl-CoA + H2O (R02491, EC 4.2.1.56). Catalysed by itaconyl-CoA hydratase: HYG81_23810.
* trans,trans-Farnesyl diphosphate <=> Squalene. 2 trans,trans-Farnesyl diphosphate + NADPH + H+ <=> Squalene + 2 Diphosphate + NADP+ (R06223, EC 2.5.1.21). Catalysed by farnesyl-diphosphate farnesyltransferase: HYG81_16770.
* 5'-Methylthioadenosine <=> 5'-S-Methyl-5'-thioinosine. 5'-Methylthioadenosine + H2O <=> 5'-S-Methyl-5'-thioinosine + Ammonia (R09660, EC 3.5.4.31). Catalysed by 5-methylthioadenosine/S-adenosylhomocysteine deaminase: HYG81_10025.
* 2-Hydroxy-6-oxoocta-2,4,7-trienoate <=> 3-Vinylcatechol. 3-Vinylcatechol + Oxygen <=> 2-Hydroxy-6-oxoocta-2,4,7-trienoate (R05404, EC 1.13.11.2). Catalysed by catechol 2,3-dioxygenase: HYG81_07825, HYG81_24460.
* 2-Methylpropanoyl-CoA <=> 2-Methylprop-2-enoyl-CoA. 2-Methylpropanoyl-CoA + Acceptor <=> 2-Methylprop-2-enoyl-CoA + Reduced acceptor (R02661, EC 1.3.8.7). Catalysed by acyl-CoA dehydrogenase: HYG81_11925, HYG81_23815.
* (S)-Methylmalonate semialdehyde <=> Methylmalonate. (S)-Methylmalonate semialdehyde + NAD+ + H2O <=> Methylmalonate + NADH + H+ (R03869, EC 1.2.1.3). Catalysed by aldehyde dehydrogenase (NAD+): HYG81_06765, HYG81_11860, HYG81_12855, HYG81_16620, HYG81_22840, HYG81_24695.
* 2,5-Dihydroxybenzoate <=> Maleylpyruvate. 2,5-Dihydroxybenzoate + Oxygen <=> Maleylpyruvate (R02656, EC 1.13.11.4). Catalysed by gentisate 1,2-dioxygenase: HYG81_22850.
* L-Phenylalanine <=> 2-Phenylacetamide. L-Phenylalanine + Oxygen <=> 2-Phenylacetamide + CO2 (R00698, EC 1.11.1.21). Catalysed by catalase-peroxidase: katG (HYG81_14930).
* Mandelonitrile <=> Prunasin. Prunasin + H2O <=> Mandelonitrile + D-Glucose (R02558, EC 3.2.1.21). Catalysed by beta-glucosidase: HYG81_01620, HYG81_03075.
* Prunasin <=> Amygdalin. Prunasin + D-Glucose <=> Amygdalin + H2O (R02985, EC 3.2.1.21). Catalysed by beta-glucosidase: HYG81_01620, HYG81_03075.
* Quercetin <=> Isoquercitrin. Isoquercitrin + H2O <=> Quercetin + beta-D-Glucose (R13065, EC 3.2.1.21). Catalysed by beta-glucosidase: HYG81_01620, HYG81_03075.
* 4-Coumaryl alcohol <=> p-Hydroxyphenyl lignin (R04007, EC 1.11.1.21). Catalysed by catalase-peroxidase: katG.
* Coniferyl alcohol <=> Guaiacyl lignin (R02596, EC 1.11.1.21). Catalysed by catalase-peroxidase: katG.
* Sinapyl alcohol <=> Syringyl lignin (R03919, EC 1.11.1.21). Catalysed by catalase-peroxidase: katG.
* Itaconate <=> Itaconyl-CoA. ATP + Itaconate + CoA <=> ADP + Orthophosphate + Itaconyl-CoA (R02404, EC 6.2.1.5). Catalysed by succinyl-CoA synthetase alpha subunit: sucD; succinyl-CoA synthetase beta subunit: sucC.
* Glycerone phosphate <=> Methylglyoxal. Glycerone phosphate <=> Methylglyoxal + Orthophosphate (R01016, EC 4.2.3.3). Catalysed by methylglyoxal synthase: HYG81_06420.
* 6-Deoxy-5-ketofructose 1-phosphate <=> 2-Amino-3,7-dideoxy-D-threo-hept-6-ulosonic acid. L-Aspartate 4-semialdehyde + 6-Deoxy-5-ketofructose 1-phosphate <=> 2-Amino-3,7-dideoxy-D-threo-hept-6-ulosonic acid + Hydroxypyruvaldehyde phosphate (R08568, EC 2.2.1.10). Catalysed by fructose-bisphosphate aldolase / 2-amino-3,7-dideoxy-D-threo-hept-6-ulosonate synthase: HYG81_12485.
* 2-Amino-3,7-dideoxy-D-threo-hept-6-ulosonic acid <=> 3-Dehydroquinate. 2-Amino-3,7-dideoxy-D-threo-hept-6-ulosonic acid + H2O + NAD+ <=> 3-Dehydroquinate + Ammonia + NADH + H+ (R08569, EC 1.4.1.24). Catalysed by 3-dehydroquinate synthase II: HYG81_12450.
* GDP <=> GTP. GTP + Pyruvate <=> GDP + Phosphoenolpyruvate (R00430, EC 2.7.1.40). Catalysed by pyruvate kinase: pyk.
* GTP <=> 3',5'-Cyclic GMP. GTP <=> 3',5'-Cyclic GMP + Diphosphate (R00434, EC 4.6.1.1). Catalysed by adenylate cyclase, class 2: cyaB (HYG81_14165).
* 3',5'-Cyclic GMP <=> GMP. 3',5'-Cyclic GMP + H2O <=> GMP (R01234, EC 3.1.4.17). Catalysed by 3',5'-cyclic-nucleotide phosphodiesterase: HYG81_07965.
* Xanthosine 5'-phosphate <=> Xanthosine. Xanthosine 5'-phosphate + H2O <=> Xanthosine + Orthophosphate (R02719, EC 3.1.3.5). Catalysed by 5'/3'-nucleotidase: surE.
* dGTP <=> dGMP. dGTP + H2O <=> dGMP + Diphosphate (R01855, EC 3.6.1.-). Catalysed by XTP/dITP diphosphohydrolase: HYG81_07310.
* Deoxyguanosine <=> dGMP. dGMP + H2O <=> Deoxyguanosine + Orthophosphate (R01968, EC 3.1.3.5). Catalysed by 5'/3'-nucleotidase: surE.
* GTP <=> 2-Amino-5-formylamino-6-(5-phospho-D-ribosylamino)pyrimidin-4(3H)-one. GTP + 3 H2O <=> 2-Amino-5-formylamino-6-(5-phospho-D-ribosylamino)pyrimidin-4(3H)-one + 2 Orthophosphate (R07306, EC 3.5.4.29). Catalysed by GTP cyclohydrolase IIa: HYG81_14765.
* GTP <=> 7,8-Dihydroneopterin 2',3'-cyclic phosphate. GTP + H2O <=> 7,8-Dihydroneopterin 2',3'-cyclic phosphate + Formate + Diphosphate (R10348, EC 3.5.4.39). Catalysed by GTP cyclohydrolase IV: mptA (HYG81_12020), mptA (HYG81_20795).
* Dihydrofolate <=> Folate. Dihydrofolate + NAD+ <=> Folate + NADH + H+ (R02235, EC 1.5.1.3). Catalysed by dihydrofolate reductase: HYG81_14235.
* Folate <=> Tetrahydrofolate. Tetrahydrofolate + 2 NAD+ <=> Folate + 2 NADH + 2 H+ (R00937, EC 1.5.1.3). Catalysed by dihydrofolate reductase: HYG81_14235.
* Tetrahydrofolate <=> 10-Formyltetrahydrofolate. 10-Formyltetrahydrofolate + H2O <=> Formate + Tetrahydrofolate (R00944, EC 3.5.1.10). Catalysed by formyltetrahydrofolate deformylase: HYG81_13950.
* Folinic acid <=> 5,10-Methenyltetrahydrofolate. ATP + Folinic acid + H+ <=> ADP + Orthophosphate + 5,10-Methenyltetrahydrofolate (R02301, EC 6.3.3.2). Catalysed by 5-formyltetrahydrofolate cyclo-ligase: HYG81_12195.
* Tetrahydrofolate <=> 5,10-Methenyltetrahydrofolate. 5'-Phosphoribosylglycinamide + 5,10-Methenyltetrahydrofolate + H2O <=> 5'-Phosphoribosyl-N-formylglycinamide + Tetrahydrofolate (R04326, EC 2.1.2.2). Catalysed by phosphoribosylglycinamide/phosphoribosylaminoimidazolecarboxamide formyltransferase: purH.
* Folate <=> Tetrahydrofolate. Tetrahydrofolate + 2 NADP+ <=> Folate + 2 NADPH + 2 H+ (R00940, EC 1.5.1.3). Catalysed by dihydrofolate reductase: HYG81_14235.
* Dihydrofolate <=> Folate. Dihydrofolate + NADP+ <=> Folate + NADPH + H+ (R02236, EC 1.5.1.3). Catalysed by dihydrofolate reductase: HYG81_14235.
* L-Methionine <=> Methanethiol. O-Acetyl-L-homoserine + Methanethiol <=> L-Methionine + Acetate (R00651, EC 2.5.1.49). Catalysed by O-acetylhomoserine (thiol)-lyase: HYG81_10155, HYG81_17865.
* Methanethiol <=> Hydrogen sulfide. Methanethiol + Oxygen + H2O <=> Hydrogen sulfide + Formaldehyde + Hydrogen peroxide (R01851, EC 1.8.3.4). Catalysed by methanethiol oxidase: HYG81_09690.
* Thiosulfate <=> Sulfite. Thiosulfate + Cyanide ion <=> Sulfite + Thiocyanate (R01931, EC 2.8.1.1). Catalysed by thiosulfate/3-mercaptopyruvate sulfurtransferase: HYG81_11300, HYG81_11305, HYG81_25725; thiosulfate sulfurtransferase: HYG81_11375.
* Adenylyl sulfate <=> P1,P4-Bis(5'-adenosyl)tetraphosphate. Adenylyl sulfate + ATP <=> Sulfate + P1,P4-Bis(5'-adenosyl)tetraphosphate (R01618, EC 2.7.7.53). Catalysed by ATP adenylyltransferase: HYG81_12680.
* AMP <=> Adenine. AMP + Diphosphate <=> Adenine + 5-Phospho-alpha-D-ribose 1-diphosphate (R00190, EC 2.4.2.7). Catalysed by adenine phosphoribosyltransferase: HYG81_06920, HYG81_17435.
* P1,P4-Bis(5'-adenosyl)tetraphosphate <=> ADP. ADP + ATP <=> Orthophosphate + P1,P4-Bis(5'-adenosyl)tetraphosphate (R00126, EC 2.7.7.53). Catalysed by ATP adenylyltransferase: HYG81_12680.
* ATP <=> 3',5'-Cyclic AMP. ATP <=> 3',5'-Cyclic AMP + Diphosphate (R00089, EC 4.6.1.1). Catalysed by adenylate cyclase, class 2: cyaB.
* 3',5'-Cyclic AMP <=> AMP. 3',5'-Cyclic AMP + H2O <=> AMP (R00191, EC 3.1.4.17). Catalysed by 3',5'-cyclic-nucleotide phosphodiesterase: HYG81_07965.
* dATP <=> dADP. dATP + Pyruvate <=> dADP + Phosphoenolpyruvate (R01138, EC 2.7.1.40). Catalysed by pyruvate kinase: pyk.
* dADP <=> dAMP. ATP + dAMP <=> ADP + dADP (R01547, EC 2.7.4.3). Catalysed by adenylate kinase: HYG81_05790; adenylate kinase: HYG81_00875.
* dAMP <=> Deoxyadenosine. dAMP + H2O <=> Deoxyadenosine + Orthophosphate (R02088, EC 3.1.3.5). Catalysed by 5'/3'-nucleotidase: surE.
* Cob(I)yrinate a,c diamide <=> Adenosyl cobyrinate a,c diamide. Cob(I)yrinate a,c diamide + ATP <=> Adenosyl cobyrinate a,c diamide + Triphosphate (R05220, EC 2.5.1.17). Catalysed by cob(I)alamin adenosyltransferase: HYG81_01790; cob(I)alamin adenosyltransferase: HYG81_04510.
* 1-(5'-Phosphoribosyl)-5-amino-4-imidazolecarboxamide <=> 5-Amino-4-imidazolecarboxyamide. 1-(5'-Phosphoribosyl)-5-amino-4-imidazolecarboxamide + Diphosphate <=> 5-Amino-4-imidazolecarboxyamide + 5-Phospho-alpha-D-ribose 1-diphosphate (R04378, EC 2.4.2.7). Catalysed by adenine phosphoribosyltransferase: HYG81_06920, HYG81_17435.
* 2-Oxobutanoate <=> Propanoyl-CoA. 2 Oxidized ferredoxin + 2-Oxobutanoate + CoA <=> 2 Reduced ferredoxin + Propanoyl-CoA + CO2 + 2 H+ (R01199, EC 1.2.7.1). Catalysed by pyruvate ferredoxin oxidoreductase alpha subunit: HYG81_16405; pyruvate ferredoxin oxidoreductase beta subunit: HYG81_16410.
* D-Fructose <=> D-Fructose 6-phosphate. ATP + D-Fructose <=> ADP + D-Fructose 6-phosphate (R00760, EC 2.7.1.4). Catalysed by fructokinase: HYG81_14040.
* D-Fructose <=> D-Fructose 1-phosphate. ATP + D-Fructose <=> ADP + D-Fructose 1-phosphate (R00866, EC 2.7.1.3). Catalysed by ketohexokinase: HYG81_13265.
* D-Fructose 1-phosphate <=> Glycerone phosphate. D-Fructose 1-phosphate <=> Glycerone phosphate + D-Glyceraldehyde (R02568, EC 4.1.2.13). Catalysed by fructose-bisphosphate aldolase, class I: HYG81_06270, HYG81_16740; fructose-bisphosphate aldolase / 2-amino-3,7-dideoxy-D-threo-hept-6-ulosonate synthase: HYG81_12485.
* D-Fructose 1-phosphate <=> D-Fructose 1,6-bisphosphate. ATP + D-Fructose 1-phosphate <=> ADP + D-Fructose 1,6-bisphosphate (R13203, EC 2.7.1.56). Catalysed by 1-phosphofructokinase: HYG81_06305.
* D-Fructose <=> D-Fructose 1-phosphate. Protein N(pi)-phospho-L-histidine + D-Fructose <=> Protein histidine + D-Fructose 1-phosphate (R03232, EC 2.7.1.202). Catalysed by fructose PTS system EIIA component: HYG81_06295; fructose PTS system EIIB component: HYG81_06280; fructose PTS system EIIBC or EIIC component: HYG81_06300.
* beta-D-Glucose <=> beta-D-Glucose 6-phosphate. ATP + beta-D-Glucose <=> ADP + beta-D-Glucose 6-phosphate (R01600, EC 2.7.1.2). Catalysed by glucokinase: HYG81_07400.
* alpha-D-Glucose <=> Dextrin. Dextrin + H2O <=> D-Glucose + Dextrin (R01791, EC 3.2.1.3). Catalysed by glucoamylase: HYG81_02165.
* CMP <=> Cytidine. CMP + H2O <=> Cytidine + Orthophosphate (R00511, EC 3.1.3.5). Catalysed by 5'/3'-nucleotidase: surE.
* Cytidine <=> Uridine. Cytidine + H2O <=> Uridine + Ammonia (R01878, EC 3.5.4.5). Catalysed by cytidine deaminase: cdd (HYG81_04385).
* CMP <=> Cytidine. ATP + Cytidine <=> ADP + CMP (R00513, EC 2.7.1.48). Catalysed by uridine kinase: udk (HYG81_07075).
* CMP <=> Cytidine. UTP + Cytidine <=> UDP + CMP (R00516). Catalysed by uridine kinase: udk.
* CMP <=> Cytidine. GTP + Cytidine <=> GDP + CMP (R00517, EC 2.7.1.48). Catalysed by uridine kinase: udk.
* CMP <=> Cytidine. dATP + Cytidine <=> dADP + CMP (R01548). Catalysed by uridine kinase: udk.
* CMP <=> Cytidine. dGTP + Cytidine <=> dGDP + CMP (R02091). Catalysed by uridine kinase: udk.
* CMP <=> Cytidine. dCTP + Cytidine <=> dCDP + CMP (R02371). Catalysed by uridine kinase: udk.
* CMP <=> Cytidine. dUTP + Cytidine <=> dUDP + CMP (R02372). Catalysed by uridine kinase: udk.
* CDP <=> CMP. ATP + CMP <=> ADP + CDP (R00512, EC 2.7.4.25). Catalysed by CMP/dCMP kinase: HYG81_00750, HYG81_05805.
* dCTP <=> dUTP. dCTP + H2O <=> dUTP + Ammonia (R02325, EC 3.5.4.13). Catalysed by dCTP deaminase: dcd (HYG81_05030).
* dUDP <=> dUMP. ATP + dUMP <=> ADP + dUDP (R02098, EC 2.7.4.9). Catalysed by dTMP kinase: tmk.
* (S)-5-Amino-3-oxohexanoic acid <=> L-3-Aminobutyryl-CoA. (S)-5-Amino-3-oxohexanoic acid + Acetyl-CoA <=> L-3-Aminobutyryl-CoA + Acetoacetate (R10564, EC 2.3.1.247). Catalysed by 3-keto-5-aminohexanoate cleavage enzyme: HYG81_16520.
* L-Serine <=> L-Cysteine. L-Serine + Hydrogen sulfide <=> L-Cysteine + H2O (R00891, EC 4.2.1.22). Catalysed by cystathionine beta-synthase: HYG81_05465.
* L-Serine <=> 5,10-Methylenetetrahydromethanopterin. L-Serine + 5,6,7,8-Tetrahydromethanopterin <=> 5,10-Methylenetetrahydromethanopterin + Glycine + H2O (R09099, EC 2.1.2.1). Catalysed by glycine hydroxymethyltransferase: HYG81_10470, HYG81_14300.
* D-Glycerate <=> 2-Hydroxy-3-oxopropanoate. D-Glycerate + NAD+ <=> 2-Hydroxy-3-oxopropanoate + NADH + H+ (R01745, EC 1.1.1.60). Catalysed by 2-hydroxy-3-oxopropionate reductase: HYG81_23770.
* D-Glycerate <=> 2-Hydroxy-3-oxopropanoate. D-Glycerate + NADP+ <=> 2-Hydroxy-3-oxopropanoate + NADPH + H+ (R01747, EC 1.1.1.60). Catalysed by 2-hydroxy-3-oxopropionate reductase: HYG81_23770.
* Chitobiose <=> N-Acetyl-D-glucosamine. Chitobiose + H2O <=> 2 N-Acetyl-D-glucosamine (R00022, EC 3.2.1.52). Catalysed by beta-N-acetylhexosaminidase: HYG81_23535; hexosaminidase: HYG81_23555.
* Protoporphyrin <=> Magnesium protoporphyrin. ATP + Protoporphyrin + Magnesium cation + H2O <=> ADP + Orthophosphate + Magnesium protoporphyrin + 2 H+ (R03877, EC 6.6.1.1). Catalysed by magnesium chelatase subunit D: HYG81_15720.
* Heme <=> Heme O. Heme + H2O + trans,trans-Farnesyl diphosphate <=> Heme O + Diphosphate (R07411, EC 2.5.1.141). Catalysed by heme o synthase: HYG81_16820, HYG81_19160.
* Heme O <=> Heme A. Heme O + H2O + 2 Acceptor <=> Heme A + 2 Reduced acceptor (R07412, EC 1.17.99.9). Catalysed by heme a synthase: HYG81_00480.
* Hydroxyproline <=> L-1-Pyrroline-3-hydroxy-5-carboxylate. Hydroxyproline + NAD+ <=> L-1-Pyrroline-3-hydroxy-5-carboxylate + NADH + H+ (R03291, EC 1.5.1.2). Catalysed by pyrroline-5-carboxylate reductase: proC.
* Hydroxyproline <=> L-1-Pyrroline-3-hydroxy-5-carboxylate. Hydroxyproline + NADP+ <=> L-1-Pyrroline-3-hydroxy-5-carboxylate + NADPH + H+ (R03293, EC 1.5.1.2). Catalysed by pyrroline-5-carboxylate reductase: proC.
* alpha-D-Ribose 1-phosphate <=> D-Ribose 5-phosphate (R01057, EC 5.4.2.2, 5.4.2.7). Catalysed by phosphomannomutase / phosphoglucomutase: glmM; phosphopentomutase: HYG81_04360.
* UMP <=> Uridine. UMP + H2O <=> Uridine + Orthophosphate (R00963, EC 3.1.3.5). Catalysed by 5'/3'-nucleotidase: surE.
* UMP <=> Uracil. UMP + Diphosphate <=> Uracil + 5-Phospho-alpha-D-ribose 1-diphosphate (R00966, EC 2.4.2.9). Catalysed by uracil phosphoribosyltransferase: upp (HYG81_10365).
* UMP <=> Uridine. UTP + Uridine <=> UDP + UMP (R00967). Catalysed by uridine kinase: udk.
* UMP <=> Uridine. GTP + Uridine <=> GDP + UMP (R00968, EC 2.7.1.48). Catalysed by uridine kinase: udk.
* UMP <=> Uridine. ITP + Uridine <=> IDP + UMP (R00970). Catalysed by uridine kinase: udk.
* UMP <=> Uridine. dGTP + Uridine <=> dGDP + UMP (R01880). Catalysed by uridine kinase: udk.
* UMP <=> Uridine. dTTP + Uridine <=> dTDP + UMP (R02097). Catalysed by uridine kinase: udk.
* UMP <=> Uridine. dCTP + Uridine <=> dCDP + UMP (R02327). Catalysed by uridine kinase: udk.
* UMP <=> Uridine. dUTP + Uridine <=> dUDP + UMP (R02332). Catalysed by uridine kinase: udk.
* Riboflavin <=> FMN. CTP + Riboflavin <=> CDP + FMN (R08574, EC 2.7.1.161). Catalysed by riboflavin kinase, archaea type: HYG81_04890, HYG81_06660.
* Thiamin diphosphate <=> Thiamin triphosphate. Thiamin diphosphate + ADP <=> Thiamin triphosphate + AMP (R11319, EC 2.7.4.3). Catalysed by adenylate kinase: HYG81_05790.
* Inositol 1-phosphate <=> myo-Inositol. Inositol 1-phosphate + H2O <=> myo-Inositol + Orthophosphate (R01185, EC 3.1.3.25). Catalysed by myo-inositol-1(or 4)-monophosphatase: HYG81_00410, HYG81_23445.
* myo-Inositol <=> 2,4,6/3,5-Pentahydroxycyclohexanone. myo-Inositol + NAD+ <=> 2,4,6/3,5-Pentahydroxycyclohexanone + NADH + H+ (R01183, EC 1.1.1.18). Catalysed by myo-inositol 2-dehydrogenase / D-chiro-inositol 1-dehydrogenase: HYG81_03615.
* Links Ubiquinol and Ubiquinone. 2 Ubiquinol + Oxygen + 4 H+ <=> 2 Ubiquinone + 2 H2O + 4 H+ (R11325, EC 7.1.1.7). Catalysed by cytochrome bd ubiquinol oxidase subunit I: HYG81_20555; cytochrome bd ubiquinol oxidase subunit II: HYG81_20560.
* UDP-glucose <=> alpha,alpha'-Trehalose 6-phosphate. UDP-glucose + alpha-D-Glucose 6-phosphate <=> UDP + alpha,alpha'-Trehalose 6-phosphate (R02737, EC 2.4.1.15). Catalysed by trehalose 6-phosphate synthase: HYG81_03815.
* alpha,alpha'-Trehalose 6-phosphate <=> alpha,alpha-Trehalose. alpha,alpha'-Trehalose 6-phosphate + H2O <=> alpha,alpha-Trehalose + Orthophosphate (R02778, EC 3.1.3.12). Catalysed by trehalose 6-phosphate phosphatase: otsB (HYG81_03820).
* Cellobiose <=> D-Glucose. Cellobiose + H2O <=> 2 D-Glucose (R00306, EC 3.2.1.21). Catalysed by beta-glucosidase: HYG81_01620, HYG81_03075.
* Cellodextrin <=> Cellobiose. Cellodextrin + (n-2) H2O <=> (n-2) D-Glucose + Cellobiose (R02887, EC 3.2.1.21). Catalysed by beta-glucosidase: HYG81_01620, HYG81_03075.
* beta-D-Glucoside <=> D-Glucose. beta-D-Glucoside + H2O <=> D-Glucose + ROH (R03527, EC 3.2.1.21). Catalysed by beta-glucosidase: HYG81_01620, HYG81_03075.
* D-Glucuronolactone <=> D-Glucarate. D-Glucuronolactone + NAD+ + 2 H2O <=> D-Glucarate + NADH + H+ (R02957, EC 1.2.1.3). Catalysed by aldehyde dehydrogenase (NAD+): HYG81_06765, HYG81_11860, HYG81_12855, HYG81_16620, HYG81_22840, HYG81_24695.
* L-Arabinose <=> L-Arabinono-1,4-lactone. L-Arabinose + NAD+ <=> L-Arabinono-1,4-lactone + NADH + H+ (R01757, EC 1.1.1.376). Catalysed by L-arabinose 1-dehydrogenase [NAD(P)+]: HYG81_03285.
* L-Arabinose <=> L-Arabinono-1,4-lactone. L-Arabinose + NADP+ <=> L-Arabinono-1,4-lactone + NADPH + H+ (R10787, EC 1.1.1.376). Catalysed by L-arabinose 1-dehydrogenase [NAD(P)+]: HYG81_03285.
* Adenosyl cobyrinate hexaamide <=> Adenosyl cobinamide. Adenosyl cobyrinate hexaamide + (R)-1-Aminopropan-2-ol <=> Adenosyl cobinamide + H2O (R05226, EC 3.5.1.90). Catalysed by adenosylcobinamide hydrolase: HYG81_05245.
* Indole-3-acetaldehyde <=> Indole-3-acetate. Indole-3-acetaldehyde + NAD+ + H2O <=> Indole-3-acetate + NADH + H+ (R02678, EC 1.2.1.3). Catalysed by aldehyde dehydrogenase (NAD+): HYG81_06765, HYG81_11860, HYG81_12855, HYG81_16620, HYG81_22840, HYG81_24695.
* 3-Indoleacetonitrile <=> Indole-3-acetate. 3-Indoleacetonitrile + 2 H2O <=> Indole-3-acetate + Ammonia (R03093, EC 3.5.5.1). Catalysed by nitrilase: HYG81_23755.
* 4-Hydroxybenzoyl-CoA <=> 4-Hydroxybenzoate. 4-Hydroxybenzoyl-CoA + H2O <=> 4-Hydroxybenzoate + CoA (R01301, EC 3.1.2.23). Catalysed by 4-hydroxybenzoyl-CoA thioesterase: HYG81_22795.
* Phenylacetyl-CoA <=> Phenylacetic acid. Phenylacetyl-CoA + H2O <=> Phenylacetic acid + CoA (R09840, EC 3.1.2.-). Catalysed by acyl-CoA thioesterase: HYG81_24705.
* 3-Hydroxyanthranilate <=> Cinnavalininate. 2 3-Hydroxyanthranilate + 4 Oxygen <=> Cinnavalininate + 2 Superoxide + 2 Hydrogen peroxide + 2 H+ (R02670, EC 1.11.1.21, 1.11.1.6). Catalysed by catalase: HYG81_14400; catalase-peroxidase: katG.
* Nicotinate D-ribonucleotide <=> Nicotinate. Nicotinate D-ribonucleotide + Diphosphate + ADP + Orthophosphate <=> Nicotinate + 5-Phospho-alpha-D-ribose 1-diphosphate + ATP + H2O + H+ (R01724, EC 6.3.4.21). Catalysed by nicotinate phosphoribosyltransferase: HYG81_13405.
* Nicotinate D-ribonucleotide <=> Nicotinate D-ribonucleoside. Nicotinate D-ribonucleotide + H2O <=> Nicotinate D-ribonucleoside + Orthophosphate (R03346, EC 3.1.3.5). Catalysed by 5'/3'-nucleotidase: surE.
* NAD+ <=> NADP+. ATP + NAD+ <=> ADP + NADP+ (R00104, EC 2.7.1.23). Catalysed by NAD+ kinase: HYG81_12055, HYG81_17095.
* NAD+ <=> Nicotinamide. NAD+ + Histone N6-acetyl-L-lysine + H2O <=> Nicotinamide + Histone-L-lysine + O-Acetyl-ADP-ribose + H+ (R10633, EC 2.3.1.286). Catalysed by NAD-dependent protein deacetylase/lipoamidase: HYG81_05980.
* NAD+ <=> Nicotinamide. NAD+ + Protein N6-acetyl-L-lysine + H2O <=> Nicotinamide + Protein lysine + O-Acetyl-ADP-ribose + H+ (R10634, EC 2.3.1.286). Catalysed by NAD-dependent protein deacetylase/lipoamidase: HYG81_05980.
* dGDP <=> dGTP. dGTP + Pyruvate <=> dGDP + Phosphoenolpyruvate (R01858, EC 2.7.1.40). Catalysed by pyruvate kinase: pyk.
* dCDP <=> dCMP. ATP + dCMP <=> ADP + dCDP (R01665, EC 2.7.4.25). Catalysed by CMP/dCMP kinase: HYG81_00750, HYG81_05805.
* L-Alanine <=> Pyruvate. L-Alanine + NAD+ + H2O <=> Pyruvate + Ammonia + NADH + H+ (R00396, EC 1.4.1.1). Catalysed by alanine dehydrogenase: HYG81_09655, HYG81_21080.
* 2,3-Dihydroxytoluene <=> 2-Hydroxy-6-keto-2,4-heptadienoate. 2,3-Dihydroxytoluene + Oxygen <=> 2-Hydroxy-6-keto-2,4-heptadienoate (R04089, EC 1.13.11.2). Catalysed by catechol 2,3-dioxygenase: HYG81_07825, HYG81_24460.
* Formate <=> CO2. Formate + NAD+ <=> H+ + CO2 + NADH (R00519, EC 1.17.1.9). Catalysed by formate dehydrogenase major subunit: HYG81_01460, HYG81_13390, fdhF (HYG81_17410); formate dehydrogenase iron-sulfur subunit: HYG81_01465.
* Formate <=> CO2. Formate + Coenzyme F420 <=> CO2 + Reduced coenzyme F420 (R10797, EC 1.17.98.3). Catalysed by formate dehydrogenase (coenzyme F420) alpha subunit: fdhF.
* Indole <=> L-Tryptophan. L-Tryptophan + H2O <=> Indole + Pyruvate + Ammonia (R00673, EC 4.1.99.1). Catalysed by tryptophanase: HYG81_10535.
* Indole <=> L-Tryptophan. L-Serine + Indole <=> L-Tryptophan + H2O (R00674, EC 4.2.1.20). Catalysed by tryptophan synthase alpha chain: trpA; tryptophan synthase beta chain: trpB.
* O-Phospho-L-serine <=> L-Cysteine. O-Phospho-L-serine + Hydrogen sulfide <=> L-Cysteine + Orthophosphate (R07274, EC 2.5.1.47). Catalysed by cysteine synthase: HYG81_14195, HYG81_15960.
* Thiamine <=> 5-(2-Hydroxyethyl)-4-methylthiazole + 4-Amino-5-hydroxymethyl-2-methylpyrimidine. Thiamine + H2O <=> 4-Amino-5-hydroxymethyl-2-methylpyrimidine + 5-(2-Hydroxyethyl)-4-methylthiazole + H+ (R02133, EC 3.5.99.2). Catalysed by thiaminase (transcriptional activator TenA): tenA (HYG81_14595).
* 4-Amino-5-aminomethyl-2-methylpyrimidine <=> 4-Amino-5-hydroxymethyl-2-methylpyrimidine. 4-Amino-5-aminomethyl-2-methylpyrimidine + H2O <=> 4-Amino-5-hydroxymethyl-2-methylpyrimidine + Ammonia (R09993, EC 3.5.99.2). Catalysed by thiaminase (transcriptional activator TenA): tenA.
* Tryptamine <=> Indole-3-acetaldehyde. Tryptamine + H2O + Oxygen <=> Indole-3-acetaldehyde + Ammonia + Hydrogen peroxide (R02173, EC 1.4.3.4). Catalysed by monoamine oxidase: HYG81_23865.
* Thymidine <=> dTMP. dTMP + H2O <=> Thymidine + Orthophosphate (R01569, EC 3.1.3.5). Catalysed by 5'/3'-nucleotidase: surE.
* 7,8-Diaminononanoate <=> 8-Amino-7-(carboxyamino)nonanoate. 7,8-Diaminononanoate + CO2 <=> 8-Amino-7-(carboxyamino)nonanoate (R12933, EC 6.3.3.3). Catalysed by dethiobiotin synthetase: bioD.
* 3-Oxopimeloyl-CoA <=> Glutaryl-CoA. 3-Oxopimeloyl-CoA + CoA <=> Glutaryl-CoA + Acetyl-CoA (R05586, EC 2.3.1.16). Catalysed by acetyl-CoA acyltransferase: HYG81_11845, HYG81_11930, HYG81_24725.
* Biotin <=> Biotinyl-5'-AMP. ATP + Biotin <=> Diphosphate + Biotinyl-5'-AMP (R01074, EC 6.3.4.15). Catalysed by BirA family transcriptional regulator, biotin operon repressor / biotin---[acetyl-CoA-carboxylase] ligase: HYG81_06045.
* Biotinyl-5'-AMP <=> Holo-[carboxylase]. Biotinyl-5'-AMP + Apo-[carboxylase] <=> AMP + Holo-[carboxylase] (R05145, EC 6.3.4.15). Catalysed by BirA family transcriptional regulator, biotin operon repressor / biotin---[acetyl-CoA-carboxylase] ligase: HYG81_06045.
* Urea <=> HCO3-. Urea + 2 H2O <=> HCO3- + 2 Ammonia (R13420, EC 3.5.1.5). Catalysed by urease subunit alpha: ureC (HYG81_20765), ureC (HYG81_23020); urease subunit beta: HYG81_20760, HYG81_23025; urease subunit gamma: HYG81_20770, HYG81_23015.
* HCO3- <=> CO2. HCO3- + H+ <=> CO2 + H2O (R10092, EC 4.2.1.1). Catalysed by carbonic anhydrase: HYG81_04585.
* Starch <=> alpha-D-Glucose. Starch + H2O <=> D-Glucose + Starch (R01790, EC 3.2.1.3). Catalysed by glucoamylase: HYG81_02165.
* S-Adenosyl-L-homocysteine <=> S-Inosyl-L-homocysteine. S-Adenosyl-L-homocysteine + H2O <=> S-Inosyl-L-homocysteine + Ammonia (R00193, EC 3.5.4.28). Catalysed by 5-methylthioadenosine/S-adenosylhomocysteine deaminase: HYG81_10025.
* 4a-Hydroxytetrahydrobiopterin <=> Dihydrobiopterin. 4a-Hydroxytetrahydrobiopterin <=> Dihydrobiopterin + H2O (R04734, EC 4.2.1.96). Catalysed by 4a-hydroxytetrahydrobiopterin dehydratase: HYG81_07555, HYG81_08260.
* Tetrahydrobiopterin <=> 7,8-Dihydrobiopterin. Tetrahydrobiopterin + NADP+ <=> 7,8-Dihydrobiopterin + NADPH + H+ (R11765, EC 1.5.1.3). Catalysed by dihydrofolate reductase: HYG81_14235.
* Naringenin <=> Naringenin 7-O-beta-D-glucoside. Naringenin 7-O-beta-D-glucoside + H2O <=> Naringenin + beta-D-Glucose (R13081, EC 3.2.1.21). Catalysed by beta-glucosidase: HYG81_01620, HYG81_03075.
* Tyramine <=> 4-Hydroxyphenylacetaldehyde. Tyramine + H2O + Oxygen <=> 4-Hydroxyphenylacetaldehyde + Ammonia + Hydrogen peroxide (R02382, EC 1.4.3.4). Catalysed by monoamine oxidase: HYG81_23865.
* L-2,4-Diaminobutanoate <=> 1,3-Diaminopropane. L-2,4-Diaminobutanoate <=> 1,3-Diaminopropane + CO2 (R07650, EC 4.1.1.86). Catalysed by L-2,4-diaminobutyrate decarboxylase: HYG81_11125.
* (S)-4-Hydroxymandelonitrile <=> Dhurrin. Dhurrin + H2O <=> (S)-4-Hydroxymandelonitrile + beta-D-Glucose (R10035, EC 3.2.1.21). Catalysed by beta-glucosidase: HYG81_01620, HYG81_03075.
* Reduced FMN <=> Dimethylbenzimidazole. Reduced FMN + Oxygen <=> Dimethylbenzimidazole + D-Erythrose 4-phosphate + H2O (R09083, EC 1.13.11.79). Catalysed by 5,6-dimethylbenzimidazole synthase: bluB (HYG81_01280).
* Formaldehyde <=> Formate. Formaldehyde + NAD+ + H2O <=> Formate + NADH + H+ (R00604, EC 1.2.1.46). Catalysed by glutathione-independent formaldehyde dehydrogenase: HYG81_16460.
* Molybdoenzyme molybdenum cofactor <=> Guanylyl molybdenum cofactor. Molybdoenzyme molybdenum cofactor + GTP <=> Guanylyl molybdenum cofactor + Diphosphate (R11581, EC 2.7.7.77). Catalysed by molybdenum cofactor guanylyltransferase: HYG81_16500.
* Molybdoenzyme molybdenum cofactor <=> Cytidylyl molybdenum cofactor. Molybdoenzyme molybdenum cofactor + CTP <=> Cytidylyl molybdenum cofactor + Diphosphate (R11582, EC 2.7.7.76). Catalysed by molybdenum cofactor cytidylyltransferase: HYG81_22905.
* Dopamine <=> 3,4-Dihydroxyphenylacetaldehyde. Dopamine + H2O + Oxygen <=> 3,4-Dihydroxyphenylacetaldehyde + Ammonia + Hydrogen peroxide (R04300, EC 1.4.3.4). Catalysed by monoamine oxidase: HYG81_23865.
* 3-Methoxytyramine <=> 3-Methoxy-4-hydroxyphenylacetaldehyde. 3-Methoxytyramine + H2O + Oxygen <=> 3-Methoxy-4-hydroxyphenylacetaldehyde + Hydrogen peroxide + Ammonia (R04890, EC 1.4.3.4). Catalysed by monoamine oxidase: HYG81_23865.
* gamma-L-Glutamyl-L-cysteine <=> Bis-gamma-glutamylcystine. 2 gamma-L-Glutamyl-L-cysteine + NADP+ <=> Bis-gamma-glutamylcystine + NADPH + H+ (R02742, EC 1.8.1.13). Catalysed by bis-gamma-glutamylcystine reductase: HYG81_07215.
* Propanoate <=> Propanoyl-CoA. ATP + Propanoate + CoA <=> ADP + Orthophosphate + Propanoyl-CoA (R00920, EC 6.2.1.13). Catalysed by acetate---CoA ligase (ADP-forming) subunit alpha: HYG81_22865; acetate---CoA ligase (ADP-forming) subunit beta: HYG81_22860; acetate---CoA ligase (ADP-forming): HYG81_14075.
* Propanoate <=> Propanoyl-CoA. ATP + Propanoate + CoA <=> AMP + Diphosphate + Propanoyl-CoA (R00925, EC 6.2.1.1). Catalysed by acetyl-CoA synthetase: HYG81_00730, acs, HYG81_17580, HYG81_20885, HYG81_23680, HYG81_25075.
* Propanoate <=> Propanoyl-CoA. Acetyl-CoA + Propanoate <=> Acetate + Propanoyl-CoA (R00928, EC 2.8.3.1). Catalysed by propionate CoA-transferase: HYG81_23650.
